De Novo Triacylglycerol Biosynthesis TG(a-21:0/a-17:0/a-25:0) (SMP0110538, PW111581)

Organism: Bos taurus
Category: Metabolic
Propagated by homology from PW039219

Description:
A triglyceride (TG, triacylglycerol, TAG, or triacylglyceride) is an ester derived from glycerol and three fatty acids. Triglycerides are the main constituents of body fat in humans and other animals, as well as vegetable fat. They are also present in the blood to enable the bidirectional transference of adipose fat and blood glucose from the liver, and are a major component of human skin oils (Wikipedia). De novo biosynthesis of triglycerides is also known as the phosphatidic acid pathway, and it is mainly associated with the liver and adipose tissue. All membrane-localized enzymes are coloured dark green in the image. First, dihydroxyacetone phosphate (or glycerone phosphate) from glycolysis is used by the cytosolic enzyme glycerol-3-phosphate dehydrogenase [NAD(+)] to synthesize sn-glycerol 3-phosphate. Second, the mitochondrial outer membrane enzyme glycerol-3-phosphate acyltransferase esterifies an acyl-group to the sn-1 position of sn-glycerol 3-phosphate to form 1-acyl-sn-glycerol 3-phosphate (lysophosphatidic acid or LPA). The next three steps are localized to the endoplasmic reticulum membrane. The enzyme 1-acyl-sn-glycerol-3-phosphate acyltransferase converts LPA into phosphatidic acid (1,2-diacyl-sn-glycerol 3-phosphate) by esterifying an acyl-group to the sn-2 position of the glycerol backbone. Next, magnesium-dependent phosphatidate phosphatase catalyzes the conversion of phosphatidic acid into diacylglycerol. Last, the enzyme diacylglycerol O-acyltransferase synthesizes triacylglycerol from diacylglycerol and a fatty acyl-CoA.

Reactions and transport:
1. NADH + Dihydroxyacetone phosphate + Hydrogen Ion => NAD + Glycerol 3-phosphate; catalyst: Glycerol-3-phosphate dehydrogenase [NAD(+)], cytoplasmic (GPD1)
2. Anteisoheneicosanoyl-CoA + Glycerol 3-phosphate => Coenzyme A + LPA(a-21:0/0:0); catalyst: Dihydroxyacetone phosphate acyltransferase (GNPAT)
3. Transport: LPA(a-21:0/0:0) [Mitochondrial Outer Membrane] => LPA(a-21:0/0:0) [Endoplasmic Reticulum Membrane]
4. Anteisoheptadecanoyl-CoA + LPA(a-21:0/0:0) => Coenzyme A + PA(a-21:0/a-17:0); catalyst: 1-acyl-sn-glycerol-3-phosphate acyltransferase alpha (AGPAT1)
5. Water + PA(a-21:0/a-17:0) => DG(a-21:0/a-17:0/0:0) + Phosphate; catalyst: Lipin 1 (LPIN1)
6. DG(a-21:0/a-17:0/0:0) + Anteisopentacosanoyl-CoA => Coenzyme A + TG(a-21:0/a-17:0/a-25:0); catalyst: Diacylglycerol O-acyltransferase 1 (DGAT1)

Linked pathways:
Glycolysis via Dihydroxyacetone phosphate

Proteins:
Glycerol-3-phosphate dehydrogenase [NAD(+)], cytoplasmic (GPD1, Q5EA88); Dihydroxyacetone phosphate acyltransferase (GNPAT, A4IF87); Lipin 1 (LPIN1, E1BPE8); Diacylglycerol O-acyltransferase 1 (DGAT1, Q8MK44); 1-acyl-sn-glycerol-3-phosphate acyltransferase alpha (AGPAT1, Q95JH2)

Metabolites:
Anteisoheneicosanoyl-CoA; Anteisoheptadecanoyl-CoA; Anteisopentacosanoyl-CoA; Coenzyme A; DG(a-21:0/a-17:0/0:0); Dihydroxyacetone phosphate; Glycerol 3-phosphate; Hydrogen Ion; LPA(a-21:0/0:0); NAD; NADH; PA(a-21:0/a-17:0); Phosphate; TG(a-21:0/a-17:0/a-25:0); Water

References:
PMID 8944226